One subsystem of KBase model GCF_000023225.1, a genome-scale metabolic model of Desulfomicrobium baculatum DSM 4028: 15 reactions and 26 genes.
The model file names no subsystems; reactions are grouped by the subsystem or pathway that their identifiers have in BiGG, VMH, KEGG or MetaCyc, so a group may be only a fragment of its pathway.

reaction | equation | compartment | EC | gene rule | PMID
Acetate:CoA ligase (ADP-forming) | ATP + CoA + Acetate <-> ADP + Phosphate + Acetyl-CoA | cytosol | 6.2.1.13 | DBAC_RS15830 | -
Acetate:CoA ligase (AMP-forming) | ATP + CoA + Acetate <-> PPi + AMP + Acetyl-CoA + H+ | cytosol | 6.2.1.1 | DBAC_RS07415 and DBAC_RS15840 | -
ATP:pyruvate 2-O-phosphotransferase | ATP + Pyruvate <-> ADP + Phosphoenolpyruvate + H+ | cytosol | 2.7.1.40 | DBAC_RS15085 | -
2-phospho-D-glycerate hydro-lyase (phosphoenolpyruvate-forming) | 2-Phospho-D-glycerate <-> H2O + Phosphoenolpyruvate | cytosol | 4.2.1.11 | DBAC_RS16120 | -
D-Glyceraldehyde-3-phosphate:NAD+ oxidoreductase(phosphorylating) | NAD + Phosphate + Glyceraldehyde3-phosphate <-> NADH + H+ + 1,3-Bisphospho-D-glycerate | cytosol | 1.2.1.12, 1.2.1.59 | DBAC_RS00465 and DBAC_RS14485 | -
ATP:3-phospho-D-glycerate 1-phosphotransferase | ATP + 3-Phosphoglycerate <-> ADP + 1,3-Bisphospho-D-glycerate | cytosol | 2.7.2.3 | DBAC_RS04470 | -
D-glyceraldehyde-3-phosphate aldose-ketose-isomerase | Glyceraldehyde3-phosphate <-> Glycerone-phosphate | cytosol | 5.3.1.1 | DBAC_RS04475 | -
glycogen synthase (ADPGlc) | ADPglucose + glycogen(n-1) <-> ADP + Glycogen | cytosol | 2.4.1.21 | DBAC_RS00530 | -
ATP:beta-D-glucose 6-phosphotransferase | ATP + beta-D-Glucose <-> ADP + H+ + beta-D-Glucose 6-phosphate | cytosol | 2.7.1.1, 2.7.1.2 | DBAC_RS02820 | -
beta-D-Glucose 6-phosphate ketol-isomerase | beta-D-Glucose 6-phosphate <-> D-fructose-6-phosphate | cytosol | 5.3.1.9 | DBAC_RS14940 | -
alpha-D-Glucose 6-phosphate ketol-isomerase | D-glucose-6-phosphate <-> beta-D-Glucose 6-phosphate | cytosol | 5.1.3.15, 5.3.1.9 | DBAC_RS14940 | -
2-Phospho-D-glycerate 2,3-phosphomutase | 2-Phospho-D-glycerate <-> 3-Phosphoglycerate | cytosol | 5.4.2.1, 5.4.2.11, 5.4.2.12 | DBAC_RS01855 or DBAC_RS04075 or DBAC_RS16925 | -
Ethanol:NAD+ oxidoreductase | NAD + Ethanol <-> NADH + H+ + Acetaldehyde | cytosol | 1.1.1.1, 1.1.1.71 | DBAC_RS16620 and DBAC_RS07950 and DBAC_RS16625 and DBAC_RS13625 and DBAC_RS08205 | -
pyruvate:thiamin diphosphate acetaldehydetransferase (decarboxylating) | Pyruvate + TPP + H+ -> CO2 + 2-Hydroxyethyl-ThPP | cytosol | 1.2.4.1, 2.2.1.6, 4.1.1.1 | DBAC_RS08175 and DBAC_RS13425 and DBAC_RS08180 and DBAC_RS02110 and DBAC_RS02115 | -
alpha-D-Glucose 1-phosphate 1,6-phosphomutase | Glucose-1-phosphate <-> D-glucose-6-phosphate | cytosol | 5.4.2.2, 5.4.2.5 | DBAC_RS03860 | -

Genes: DBAC_RS15830, DBAC_RS15085, DBAC_RS00465, DBAC_RS14485, DBAC_RS14940, DBAC_RS04475, DBAC_RS00530, DBAC_RS02820, DBAC_RS04470, DBAC_RS01855, DBAC_RS04075, DBAC_RS16925, DBAC_RS16620, DBAC_RS07950, DBAC_RS16625, DBAC_RS13625, DBAC_RS08205, DBAC_RS08175, DBAC_RS13425, DBAC_RS08180, DBAC_RS02110, DBAC_RS02115, DBAC_RS16120, DBAC_RS07415, DBAC_RS15840, DBAC_RS03860

Subsystem: Glycolysis / Gluconeogenesis